One subsystem of Generic genome-scale metabolic model of Homo sapiens (QuantitativeBiology/ai-hackathon-humangem), a genome-scale metabolic model of Homo sapiens: 25 reactions and 60 genes.

1. D-Glucosyl-N-acylsphingosine glucohydrolase, EC 3.2.1.45
   glucosylceramide pool + H2O -> ceramide pool + glucose  (lysosome)
   Genes: GBA1 or SAPCD1

2. 3beta-Hydroxyandrost-5-en-17-one 3-sulfate sulfohydrolase, EC 3.1.6.2
   dehydroepiandrosterone sulfate + H2O -> dehydroepiandrosterone + H+ + sulfate  (cytosol)
   Genes: STS

3. Sphingomyelin cholinephosphohydrolase, EC 3.1.4.12
   H2O + SM pool -> ceramide pool + H+ + phosphocholine  (lysosome)
   Genes: SMPD3 or SMPD2 or SMPD4 or SMPD1 or ENPP7

4. beta-N-acetylhexosaminidase (globoside), EC 3.2.1.52
   globoside + H2O -> globotriaosylceramide + N-acetylgalactosamine  (lysosome)
   Genes: HEXB or HEXD or HEXA

5. alpha-galactosidase (globotriaosylceramide), EC 3.2.1.22
   globotriaosylceramide + H2O -> galactose + LacCer pool  (lysosome)
   Genes: GLA and PSAP
   Evidence: PMID 8804427, 10838196

6. beta-galactosidase (GM1), EC 3.2.1.23
   GM1 + H2O -> galactose + GM2  (lysosome)
   Genes: LCT and GLB1L and GLB1 and TMPPE

7. GM2 ganglioside activator (GM2)
   GM2 + GM2A -> GM2A-GM2  (lysosome)
   Genes: GM2A

8. beta-N-acetylhexosaminidase (GM2A-GM2), EC 3.2.1.52
   GM2A-GM2 + H2O -> GM2A + GM3 + N-acetylgalactosamine  (lysosome)
   Genes: HEXB or HEXD or HEXA

9. exo-alpha-sialidase (GM3), EC 3.2.1.18
   GM3 + H2O -> LacCer pool + N-acetylneuraminate  (lysosome)
   Genes: NEU2 or NEU3 or NEU4 or NEU1

10. Acylneuraminyl hydrolase, EC 3.2.1.18
   H2O + GM4 -> D-galactosyl-N-acylsphingosine + H+ + N-acetylneuraminate  (lysosome)
   Genes: NEU2 or NEU3 or NEU4 or NEU1

11. 3'-Phosphoadenylylsulfate:galactosylceramide 3'-sulfotransferase, EC 2.8.2.11
   D-galactosyl-N-acylsphingosine + PAPS -> H+ + PAP + sulfatide  (lysosome)
   Genes: GAL3ST1

12. Sulfatide sulfohydrolase, EC 3.1.6.8
   H2O + sulfatide -> D-galactosyl-N-acylsphingosine + H+ + sulfate  (lysosome)
   Genes: ARSD or ARSA or ARSL

13. galactosylceramidase (D-galactosyl-N-acylsphingosine), EC 3.2.1.46
   D-galactosyl-N-acylsphingosine + H2O -> ceramide pool + glucose  (lysosome)
   Genes: GALC

14. galactosylceramidase (psychosine), EC 3.2.1.46
   H2O + psychosine -> galactose + sphingosine  (lysosome)
   Genes: GALC
   Evidence: PMID 8281145

15. 3'-Phosphoadenylylsulfate:galactosylsphingosine sulfotransferase, EC 2.8.2.11
   PAPS + psychosine <-> H+ + PAP + psychosine sulfate  (cytosol)
   Genes: GAL3ST1
   Evidence: PMID 1330860, 1330860, 1330860, 1330860

16. UDP-alpha-D-galactose:N-acylsphingosine D-galactosyltransferase, EC 2.4.1.47
   ceramide pool + UDP-galactose -> D-galactosyl-N-acylsphingosine + H+ + UDP  (cytosol)
   Genes: UGT8
   Evidence: PMID 9125199, 423891, 423891, 423891, 9125199, 9125199

17. D-galactosyl-N-acylsphingosine to digalactosylceramide conversion, EC 2.4.1.-
   D-galactosyl-N-acylsphingosine + UDP-galactose -> digalactosylceramide + H+ + UDP  (cytosol)
   Genes: GLT8D1 or B4GALT7 or B4GALT1 or B4GALT2 or A4GNT or B4GALT6 or GLT8D2 or B4GALT4 or GCNT7 or GBGT1 or B4GALT5 or B4GALT3 or B3GALT2 or B4GALNT2 or MGAT5B or B3GALT1 or B3GALT5 or B3GLCT or POFUT4 or GLT6D1 or B3GNT9 or ALG1L2
   Evidence: PMID 7930586, 7930586, 7930586

18. UDP-alpha-D-galactose:N-acylsphingosine D-galactosyltransferase, EC 2.4.1.47
   ceramide pool + UDP-galactose -> D-galactosyl-N-acylsphingosine + H+ + UDP  (Golgi apparatus)
   Genes: UGT8
   Evidence: PMID 9125199, 423891, 423891, 423891, 9125199, 9125199

19. D-galactosyl-N-acylsphingosine to digalactosylceramide conversion, EC 2.4.1.-
   D-galactosyl-N-acylsphingosine + UDP-galactose -> digalactosylceramide + H+ + UDP  (Golgi apparatus)
   Genes: GLT8D1 or B4GALT7 or POMGNT1 or B4GALT1 or GALNT7 or B4GALT2 or A4GNT or B4GALT6 or PIGZ or GLT8D2 or B4GALT4 or GCNT7 or GBGT1 or B3GNT7 or B4GALT5 or B4GALT3 or B3GALT2 or STT3B or B4GALNT2 or B3GALT1 or POFUT3 or B4GALNT4 or B3GALT5 or FUT4 or POFUT4 or GLT6D1 or B3GNT9 or ALG1L2
   Evidence: PMID 7930586, 7930586, 7930586

20. UDP-alpha-D-galactose:N-acylsphingosine D-galactosyltransferase, EC 2.4.1.47
   ceramide pool + UDP-galactose -> D-galactosyl-N-acylsphingosine + H+ + UDP  (endoplasmic reticulum)
   Genes: UGT8
   Evidence: PMID 9125199, 423891, 423891, 423891, 9125199, 9125199

21. glucosylceramide pool to LacCer pool conversion, EC 2.4.1.-
   glucosylceramide pool + UDP-galactose -> H+ + LacCer pool + UDP  (cytosol)
   Genes: GLT8D1 or B4GALT7 or B4GALT1 or B4GALT2 or A4GNT or B4GALT6 or GLT8D2 or B4GALT4 or GCNT7 or GBGT1 or B4GALT5 or B4GALT3 or B3GALT2 or B4GALNT2 or B3GALT1 or FUT9 or B3GNT3 or B4GALNT4 or B3GALT5 or FUT4 or POFUT4 or GLT6D1 or B3GNT9 or ALG1L2
   Evidence: PMID 11172001, 11172001, 11172001

22. N-Acylsphingosine Galactosyltransferase, EC 2.4.1.47
   ceramide pool + UDP-galactose -> D-galactosyl-N-acylsphingosine + H+ + UDP  (extracellular)
   Evidence: PMID 423891, 9125199

23. N-Acylsphingosine Galactosyltransferase, EC 2.4.1.47
   ceramide pool + UDP-galactose -> D-galactosyl-N-acylsphingosine + H+ + UDP  (nucleus)
   Evidence: PMID 423891, 9125199

24. Galactosylceramide Sulfotransferase, EC 2.8.2.11
   PAPS + psychosine -> H+ + PAP + psychosine sulfate  (Golgi apparatus)
   Genes: GAL3ST1
   Evidence: PMID 1330860

25. Galactosylceramide Sulfotransferase, EC 2.8.2.11
   LacCer pool + PAPS -> lactosylceramide sulfate + PAP  (Golgi apparatus)
   Genes: GAL3ST1
   Evidence: PMID 1330860

Genes: GBA1, SAPCD1, ARSD, ARSA, ARSL, GAL3ST1, GALC, STS, SMPD3, SMPD2, SMPD4, SMPD1, ENPP7, GLA, PSAP, HEXB, HEXD, HEXA, NEU2, NEU3, NEU4, NEU1, LCT, GLB1L, GLB1, TMPPE, GM2A, UGT8, GLT8D1, B4GALT7, B4GALT1, B4GALT2, A4GNT, B4GALT6, GLT8D2, B4GALT4, GCNT7, GBGT1, B4GALT5, B4GALT3, B3GALT2, B4GALNT2, MGAT5B, B3GALT1, B3GALT5, B3GLCT, POFUT4, GLT6D1, B3GNT9, ALG1L2, POMGNT1, GALNT7, PIGZ, B3GNT7, STT3B, POFUT3, B4GALNT4, FUT4, FUT9, B3GNT3

Subsystem: Glycosphingolipid metabolism